Pathway: RNA polymerase - Turicibacter sp. KK003
KEGG pathway tuk03020
Organism: Turicibacter sp. KK003 (Prokaryotes > Bacteria > other Bacillota > Turicibacter)
Genes are placed on KEGG's reference pathway by orthology. The organism may not use every step.
Only part of this genome's gene assignments is listed here.
Class: Genetic Information Processing > Transcription

Genes
VXM77_11415: DNA-directed RNA polymerase subunit alpha [K03040; EC 2.7.7.6]
rpoB (VXM77_11610): DNA-directed RNA polymerase subunit beta [K03043; EC 2.7.7.6]
rpoC (VXM77_11605): DNA-directed RNA polymerase subunit beta' [K03046; EC 2.7.7.6]
rpoE (VXM77_12200): DNA-directed RNA polymerase subunit delta [K03048]
rpoZ (VXM77_04575): DNA-directed RNA polymerase subunit omega [K03060; EC 2.7.7.6]
